Arginine and proline metabolism - Salmonella enterica subsp. enterica serovar Paratyphi C
KEGG pathway sei00330
Organism: Salmonella enterica subsp. enterica serovar Paratyphi C (Prokaryotes > Bacteria > Enterobacteria > Salmonella)
The steps and any description are KEGG's general ones. This genome's genes are matched to them by orthology.
Class: Metabolism > Amino acid metabolism

## Polyamine biosynthesis, arginine => agmatine => putrescine => spermidine (module M00133, complete in this genome)
Step 1: L-Arginine => Agmatine. L-Arginine <=> Agmatine + CO2 (R00566, EC 4.1.1.19). Catalysed by arginine decarboxylase: speA (SPC_3150).
Step 2: Agmatine => Putrescine. Agmatine + H2O <=> Putrescine + Urea (R01157, EC 3.5.3.11). Catalysed by agmatinase: speB (SPC_3141).
Step 3: New starting compound: S-Adenosyl-L-methionine => S-Adenosylmethioninamine. S-Adenosyl-L-methionine + H+ <=> S-Adenosylmethioninamine + CO2 (R00178, EC 4.1.1.50). Catalysed by S-adenosylmethionine decarboxylase: speD (SPC_0178).
Step 4: S-Adenosylmethioninamine + Putrescine => Spermidine. S-Adenosylmethioninamine + Putrescine <=> 5'-Methylthioadenosine + Spermidine (R01920, EC 2.5.1.16). Catalysed by spermidine synthase: speE (SPC_0179).

## Proline biosynthesis, glutamate => proline (module M00015, complete in this genome)
Step 1: L-Glutamate => L-Glutamyl 5-phosphate. ATP + L-Glutamate <=> ADP + L-Glutamyl 5-phosphate (R00239, EC 2.7.2.11). Catalysed by glutamate 5-kinase: proB (SPC_0333).
Step 2: L-Glutamyl 5-phosphate => L-Glutamate 5-semialdehyde. L-Glutamate 5-semialdehyde + Orthophosphate + NADP+ <=> L-Glutamyl 5-phosphate + NADPH + H+ (R03313, EC 1.2.1.41). Catalysed by glutamate-5-semialdehyde dehydrogenase: proA (SPC_0334).
Step 3: L-Glutamate 5-semialdehyde <=> (S)-1-Pyrroline-5-carboxylate. L-Glutamate 5-semialdehyde <=> (S)-1-Pyrroline-5-carboxylate + H2O (R03314). Non-enzymatic.
Step 4: (S)-1-Pyrroline-5-carboxylate <=> L-Proline. L-Proline + NADP+ <=> (S)-1-Pyrroline-5-carboxylate + NADPH + H+ (R01251, EC 1.5.1.2). Catalysed by pyrroline-5-carboxylate reductase: proC (SPC_0396).

## Proline degradation, proline => glutamate (module M00970, complete in this genome)
Step 1: L-Proline => (S)-1-Pyrroline-5-carboxylate. L-Proline + Quinone <=> (S)-1-Pyrroline-5-carboxylate + Hydroquinone (R01253, EC 1.5.5.2). Catalysed by RHH-type transcriptional regulator, proline utilization regulon repressor / proline dehydrogenase / delta 1-pyrroline-5-carboxylate dehydrogenase: putA (SPC_2625).
Step 2: (S)-1-Pyrroline-5-carboxylate <=> L-Glutamate 5-semialdehyde. L-Glutamate 5-semialdehyde <=> (S)-1-Pyrroline-5-carboxylate + H2O (R03314). Non-enzymatic.
Step 3: L-Glutamate 5-semialdehyde => L-Glutamate. L-Glutamate 5-semialdehyde + NADP+ + H2O <=> L-Glutamate + NADPH + H+ (R13148, EC 1.2.1.88). Catalysed by RHH-type transcriptional regulator, proline utilization regulon repressor / proline dehydrogenase / delta 1-pyrroline-5-carboxylate dehydrogenase: putA.

## Arginine succinyltransferase pathway, arginine => glutamate (module M00879, partly present)
Step 1: L-Arginine => N2-Succinyl-L-arginine. Reaction R00832. No gene is listed for this step.
Step 2: N2-Succinyl-L-arginine => N2-Succinyl-L-ornithine. Reaction R04189. No gene is listed for this step.
Step 3: N2-Succinyl-L-ornithine => N-Succinyl-L-glutamate 5-semialdehyde. N2-Succinyl-L-ornithine + 2-Oxoglutarate <=> N-Succinyl-L-glutamate 5-semialdehyde + L-Glutamate (R04217, EC 2.6.1.81). Catalysed by succinylornithine aminotransferase: argD (SPC_2428).
Step 4: N-Succinyl-L-glutamate 5-semialdehyde => N-Succinyl-L-glutamate. N-Succinyl-L-glutamate 5-semialdehyde + NAD+ + H2O <=> N-Succinyl-L-glutamate + NADH + H+ (R05049, EC 1.2.1.71). Catalysed by succinylglutamic semialdehyde dehydrogenase: astD (SPC_2426).
Step 5: N-Succinyl-L-glutamate => L-Glutamate. N-Succinyl-L-glutamate + H2O <=> L-Glutamate + Succinate (R00411, EC 3.5.1.96). Catalysed by succinylglutamate desuccinylase: astE (SPC_2424).

## Further reactions
  gamma-L-Glutamylputrescine => gamma-Glutamyl-gamma-aminobutyraldehyde. gamma-L-Glutamylputrescine + H2O + Oxygen <=> gamma-Glutamyl-gamma-aminobutyraldehyde + Ammonia + Hydrogen peroxide (R07415, EC 1.4.3.-). Catalysed by gamma-glutamylputrescine oxidase: ordL (SPC_3195).
  (S)-1-Pyrroline-5-carboxylate <=> L-Proline. L-Proline + NAD+ <=> (S)-1-Pyrroline-5-carboxylate + NADH + H+ (R01248, EC 1.5.1.2). Catalysed by pyrroline-5-carboxylate reductase: proC.
  L-Ornithine => Putrescine. L-Ornithine <=> Putrescine + CO2 (R00670, EC 4.1.1.17). Catalysed by ornithine decarboxylase: speF (SPC_0710), speC (SPC_3181).
  4-Aminobutyraldehyde => 4-Aminobutanoate. 4-Aminobutyraldehyde + NAD+ + H2O <=> 4-Aminobutanoate + NADH + H+ (R02549, EC 1.2.1.19). Catalysed by aminobutyraldehyde dehydrogenase: ydcW (SPC_2138).
  Putrescine => N-Acetylputrescine. Acetyl-CoA + Putrescine <=> CoA + N-Acetylputrescine (R01154, EC 2.3.1.57). Catalysed by diamine N-acetyltransferase: speG (SPC_2227).
  Putrescine => 4-Aminobutyraldehyde. Putrescine + 2-Oxoglutarate <=> 4-Aminobutyraldehyde + L-Glutamate (R01155, EC 2.6.1.82). Catalysed by putrescine aminotransferase: oat (SPC_3294).
  Creatinine => N-Methylhydantoin. Creatinine + H2O <=> N-Methylhydantoin + Ammonia (R02922, EC 3.5.4.21). Catalysed by cytosine/creatinine deaminase: codA (SPC_3404).
  L-Glutamate 5-semialdehyde => L-Glutamate. L-Glutamate 5-semialdehyde + NAD+ + H2O <=> L-Glutamate + NADH + H+ (R00245, EC 1.2.1.88). Catalysed by RHH-type transcriptional regulator, proline utilization regulon repressor / proline dehydrogenase / delta 1-pyrroline-5-carboxylate dehydrogenase: putA.
  (S)-1-Pyrroline-5-carboxylate => L-Glutamate. (S)-1-Pyrroline-5-carboxylate + NAD+ + 2 H2O <=> L-Glutamate + NADH + H+ (R00707, EC 1.2.1.88). Catalysed by RHH-type transcriptional regulator, proline utilization regulon repressor / proline dehydrogenase / delta 1-pyrroline-5-carboxylate dehydrogenase: putA.
  L-1-Pyrroline-3-hydroxy-5-carboxylate => Hydroxyproline. Hydroxyproline + NAD+ <=> L-1-Pyrroline-3-hydroxy-5-carboxylate + NADH + H+ (R03291, EC 1.5.1.2). Catalysed by pyrroline-5-carboxylate reductase: proC.
  L-1-Pyrroline-3-hydroxy-5-carboxylate => Hydroxyproline. Hydroxyproline + NADP+ <=> L-1-Pyrroline-3-hydroxy-5-carboxylate + NADPH + H+ (R03293, EC 1.5.1.2). Catalysed by pyrroline-5-carboxylate reductase: proC.
  L-4-Hydroxyglutamate semialdehyde => L-erythro-4-Hydroxyglutamate. L-erythro-4-Hydroxyglutamate + NADH + H+ <=> L-4-Hydroxyglutamate semialdehyde + NAD+ + H2O (R05051, EC 1.2.1.88). Catalysed by RHH-type transcriptional regulator, proline utilization regulon repressor / proline dehydrogenase / delta 1-pyrroline-5-carboxylate dehydrogenase: putA.
  L-erythro-4-Hydroxyglutamate => (4R)-4-Hydroxy-2-oxoglutarate. L-erythro-4-Hydroxyglutamate + 2-Oxoglutarate <=> (4R)-4-Hydroxy-2-oxoglutarate + L-Glutamate (R05052, EC 2.6.1.1). Catalysed by aspartate aminotransferase: aspC (SPC_0999).
  L-1-Pyrroline-3-hydroxy-5-carboxylate => L-erythro-4-Hydroxyglutamate. L-1-Pyrroline-3-hydroxy-5-carboxylate + NAD+ + 2 H2O <=> L-erythro-4-Hydroxyglutamate + NADH + H+ (R04444, EC 1.2.1.88). Catalysed by RHH-type transcriptional regulator, proline utilization regulon repressor / proline dehydrogenase / delta 1-pyrroline-5-carboxylate dehydrogenase: putA.
  L-1-Pyrroline-3-hydroxy-5-carboxylate => L-erythro-4-Hydroxyglutamate. L-1-Pyrroline-3-hydroxy-5-carboxylate + NADP+ + 2 H2O <=> L-erythro-4-Hydroxyglutamate + NADPH + H+ (R04445, EC 1.2.1.88). Catalysed by RHH-type transcriptional regulator, proline utilization regulon repressor / proline dehydrogenase / delta 1-pyrroline-5-carboxylate dehydrogenase: putA.
  Peptide => L-Proline. Peptide + H2O <=> L-Proline + Peptide (R00135, EC 3.4.11.5). Catalysed by proline iminopeptidase: SPC_2349.

## Compounds on the reference map, across all species
Peptide; S-Adenosyl-L-methionine; Pyruvate; L-Glutamate; Glyoxylate; L-Arginine; L-Ornithine; Urea; Putrescine; L-Proline; Agmatine; Sarcosine; p-Coumaroyl-CoA; Creatine; Spermidine; 4-Aminobutanoate; Feruloyl-CoA; 5-Aminopentanoate; N-Carbamoylputrescine; L-Aspartate 4-semialdehyde; Nitric oxide; 4-Aminobutyraldehyde; Guanidinoacetate; Spermine; D-Proline; Creatinine; Homocarnosine; 1,3-Diaminopropane; 4-Guanidinobutanoate; N-Carbamoylsarcosine; 5-Amino-2-oxopentanoic acid; S-Adenosylmethioninamine; Hydroxyproline; L-Glutamate 5-semialdehyde; N-Acetyl-L-glutamate 5-semialdehyde; Nopaline; Phosphocreatine; N-Methylhydantoin; 4-Guanidinobutanal; N-Acetylputrescine; 4-Acetamidobutanoate; 4-Guanidinobutanamide; Phosphoguanidinoacetate; L-Glutamyl 5-phosphate; N2-Succinyl-L-arginine; Norspermidine; N2-Succinyl-L-ornithine; 1-Pyrroline-2-carboxylate; 5-Guanidino-2-oxopentanoate; (S)-1-Pyrroline-5-carboxylate; Octopine; L-1-Pyrroline-3-hydroxy-5-carboxylate; trans-3-Hydroxy-L-proline; N-Succinyl-L-glutamate; N-Succinyl-L-glutamate 5-semialdehyde; N(omega)-Hydroxyarginine; N4-Acetylaminobutanal; L-4-Hydroxyglutamate semialdehyde; L-Arginine phosphate; (4R)-4-Hydroxy-2-oxoglutarate; L-erythro-4-Hydroxyglutamate; Feruloylputrescine; gamma-L-Glutamylputrescine; gamma-Glutamyl-gamma-aminobutyraldehyde; 4-(L-gamma-Glutamylamino)butanoate; Carboxyspermidine; Carboxynorspermidine; p-Coumaroylputrescine; cis-3-Hydroxy-L-proline; N1-(3-Aminopropyl)agmatine; N1-[(S)-3-amino-3-carboxypropyl]agmatine

## Modules complete in this genome
  Polyamine biosynthesis, arginine => agmatine => putrescine => spermidine (M00133)
  Proline biosynthesis, glutamate => proline (M00015)
  Proline degradation, proline => glutamate (M00970)

## Related pathways
  Citrate cycle (TCA cycle); Arginine biosynthesis; Alanine, aspartate and glutamate metabolism; Glycine, serine and threonine metabolism; Cysteine and methionine metabolism; Lysine degradation; beta-Alanine metabolism; D-Amino acid metabolism; Glutathione metabolism; Glyoxylate and dicarboxylate metabolism; Butanoate metabolism; Pantothenate and CoA biosynthesis
